Pathway: Ubiquinone and other terpenoid-quinone biosynthesis - Novosphingobium sp. BL-52-GroH
KEGG pathway novb00130
Organism: Novosphingobium sp. BL-52-GroH (Prokaryotes > Bacteria > Alphaproteobacteria > Novosphingobium)
The steps and any description are KEGG's general ones. This genome's genes are matched to them by orthology.
Only part of this genome's gene assignments is listed here.
Class: Metabolism > Metabolism of cofactors and vitamins

[Reactions]
  4-Hydroxybenzoate + all-trans-Polyprenyl diphosphate => 4-Hydroxy-3-polyprenylbenzoate. all-trans-Polyprenyl diphosphate + 4-Hydroxybenzoate <=> 4-Hydroxy-3-polyprenylbenzoate + Diphosphate (R05000, EC 2.5.1.39). Catalysed by 4-hydroxybenzoate polyprenyltransferase: ubiA (ACFFDA_24495).
  2-Polyprenyl-6-hydroxyphenol => 2-Polyprenyl-6-methoxyphenol. 2-Polyprenyl-6-hydroxyphenol + S-Adenosyl-L-methionine <=> 2-Polyprenyl-6-methoxyphenol + S-Adenosyl-L-homocysteine (R08769, EC 2.1.1.222). Catalysed by 2-polyprenyl-6-hydroxyphenyl methylase / 3-demethylubiquinone-9 3-methyltransferase: ubiG (ACFFDA_25780).
  3-Demethylubiquinol => Ubiquinol. S-Adenosyl-L-methionine + 3-Demethylubiquinol <=> S-Adenosyl-L-homocysteine + Ubiquinol (R12657, EC 2.1.1.64). Catalysed by 2-polyprenyl-6-hydroxyphenyl methylase / 3-demethylubiquinone-9 3-methyltransferase: ubiG.
